One subsystem of AGORA2 Blautia nov ERR2230071, a genome-scale metabolic model of Blautia nov ERR2230071, version 2.01: 4 reactions and 7 genes.

reaction | equation | compartment | EC | gene rule | PMID
Acetoacetyl Coenzyme A:Acetate Coa-Transferase | Acetoacetate + ATP + CoA -> Acetoacetyl-CoA + AMP + Diphosphate | cytosol | 6.2.1.16 | unknown gene and ERR2230071.contigs.RAST.CDS.3175 | -
2-Oxobutanoate formate lyase | 2-Oxobutanoate + CoA -> Formate + Propanoyl-CoA | cytosol | 2.3.1.54 | ERR2230071.contigs.RAST.CDS.288 or ERR2230071.contigs.RAST.CDS.1336 or ERR2230071.contigs.RAST.CDS.331 or ERR2230071.contigs.RAST.CDS.1335 | -
Phosphate acetyltransferase | phosphate + Propanoyl-CoA -> CoA + Propanoyl phosphate | cytosol | 2.3.1.8 | ERR2230071.contigs.RAST.CDS.2236 | -
Propionate kinase | ADP + Propanoyl phosphate <-> ATP + Propionate | cytosol | 2.7.2.1 | ERR2230071.contigs.RAST.CDS.2237 | -

Genes: ERR2230071.contigs.RAST.CDS.3175, ERR2230071.contigs.RAST.CDS.288, ERR2230071.contigs.RAST.CDS.1336, ERR2230071.contigs.RAST.CDS.331, ERR2230071.contigs.RAST.CDS.1335, ERR2230071.contigs.RAST.CDS.2237, ERR2230071.contigs.RAST.CDS.2236

Subsystem: Propanoate metabolism